Nitrobacter winogradskyi Nb-255 SEED model (ModelSEED/ProjectNotebooks): TCA Cycle
Organism: Nitrobacter winogradskyi
13 reactions and 11 genes.

reaction | equation | compartment | EC | gene rule | PMID
rxn00248: (S)-malate:NAD+ oxidoreductase | NAD + L-Malate ⇌ NADH + Oxaloacetate + H+ | cytosol | 1.1.1.37 | peg.111 | -
rxn00256: Citrate oxaloacetate-lyase ((pro-3S)-CH2COO- -> acetyl-CoA) | H2O + Acetyl-CoA + Oxaloacetate → CoA + H+ + Citrate | cytosol | 2.3.3.1 | peg.2037 | -
rxn00973: citrate hydro-lyase | Citrate ⇌ Isocitrate | cytosol | 4.2.1.3 | peg.792 | -
rxn01387: Isocitrate:NADP+ oxidoreductase (decarboxylating) | NADP + Isocitrate ⇌ NADPH + H+ + Oxalosuccinate | cytosol | 1.1.1.42 | peg.2109 | -
rxn00199: Oxalosuccinate:NADP+ oxidoreductase (decarboxylating) | H+ + Oxalosuccinate → CO2 + 2-Oxoglutarate | cytosol | 1.1.1.42 | peg.2109 | -
rxn00441: 2-Oxoglutarate:Thiamin diphosphate 2-oxidoreductase(decarboxylating | 2-Oxoglutarate + TPP + H+ → CO2 + 3-Carboxy-1-hydroxypropyl-ThPP | cytosol | 1.2.4.2 | peg.114 | -
rxn02376: 3-Carboxy-1-hydroxypropyl-ThPP:lipoamde | Lipoamide + 3-Carboxy-1-hydroxypropyl-ThPP ⇌ TPP + S-Succinyldihydrolipoamide | cytosol | 1.2.4.2 | peg.114 | -
rxn01872: succinyl-CoA:enzyme N6-(dihydrolipoyl)lysine S-succinyltransferase | Succinyl-CoA + Dihydrolipoamide ⇌ CoA + S-Succinyldihydrolipoamide | cytosol | 2.3.1.61 | peg.115 | -
rxn01388: isocitrate hydro-lyase | Isocitrate ⇌ H2O + cis-Aconitate | cytosol | 4.2.1.3 | peg.792 | -
rxn00974: citrate hydro-lyase | Citrate ⇌ H2O + cis-Aconitate | cytosol | 4.2.1.3 | peg.792 | -
rxn00799: (S)-Malate hydro-lyase | L-Malate ⇌ H2O + Fumarate | cytosol | 4.2.1.2 | peg.2611 | -
rxn00285: Succinate:CoA ligase (ADP-forming) | ATP + CoA + Succinate ⇌ ADP + Phosphate + Succinyl-CoA | cytosol | 6.2.1.5 | peg.112 and peg.113 | -
rxn01241: Dihydrolipoamide:NAD+ oxidoreductase | NAD + Dihydrolipoamide ⇌ NADH + H+ + Lipoamide | cytosol | 1.8.1.4 | (peg.117) or (peg.1725) | -

Genes: peg.2109, peg.792, peg.111, peg.2611, peg.2037, peg.112, peg.113, peg.117, peg.1725, peg.115, peg.114